Pathway: Metabolic pathways - Bradyrhizobium daqingense (part 5 of 7)
KEGG pathway bdg01100
Organism: Bradyrhizobium daqingense (Prokaryotes > Bacteria > Alphaproteobacteria > Bradyrhizobium)
Projected from a reference pathway through KEGG orthologs, so not all of it need apply to this organism.
Only part of this genome's gene assignments is listed here.

## Further reactions
Glutaryl-CoA <=> Crotonoyl-CoA. Glutaryl-CoA + Electron-transferring flavoprotein <=> Crotonoyl-CoA + Reduced electron-transferring flavoprotein + CO2 (R02488, EC 1.3.8.6). Catalysed by glutaryl-CoA dehydrogenase: LPJ38_15940.
D-Glycerate <=> 2-Phospho-D-glycerate. D-Glycerate + ATP <=> 2-Phospho-D-glycerate + ADP (R08572, EC 2.7.1.165). Catalysed by glycerate 2-kinase: LPJ38_00615.
GTP <=> 2,5-Diamino-6-(5-phospho-D-ribosylamino)pyrimidin-4(3H)-one. GTP + 4 H2O <=> Formate + 2,5-Diamino-6-(5-phospho-D-ribosylamino)pyrimidin-4(3H)-one + 2 Orthophosphate (R00425, EC 3.5.4.25). Catalysed by 3,4-dihydroxy 2-butanone 4-phosphate synthase / GTP cyclohydrolase II: ribB (LPJ38_15935).
2,5-Diamino-6-(5-phospho-D-ribosylamino)pyrimidin-4(3H)-one <=> 5-Amino-6-(5'-phosphoribosylamino)uracil. 2,5-Diamino-6-(5-phospho-D-ribosylamino)pyrimidin-4(3H)-one + H2O <=> 5-Amino-6-(5'-phosphoribosylamino)uracil + Ammonia (R03459, EC 3.5.4.26). Catalysed by diaminohydroxyphosphoribosylaminopyrimidine deaminase / 5-amino-6-(5-phosphoribosylamino)uracil reductase: ribD (LPJ38_27200).
5-Amino-6-(5'-phosphoribosylamino)uracil <=> 5-Amino-6-(5'-phospho-D-ribitylamino)uracil. 5-Amino-6-(5'-phospho-D-ribitylamino)uracil + NADP+ <=> 5-Amino-6-(5'-phosphoribosylamino)uracil + NADPH + H+ (R03458, EC 1.1.1.193). Catalysed by diaminohydroxyphosphoribosylaminopyrimidine deaminase / 5-amino-6-(5-phosphoribosylamino)uracil reductase: ribD.
D-Ribulose 5-phosphate <=> L-3,4-Dihydroxybutan-2-one 4-phosphate. D-Ribulose 5-phosphate <=> L-3,4-Dihydroxybutan-2-one 4-phosphate + Formate (R07281, EC 4.1.99.12). Catalysed by 3,4-dihydroxy 2-butanone 4-phosphate synthase / GTP cyclohydrolase II: ribB.
Riboflavin <=> FMN. ATP + Riboflavin <=> ADP + FMN (R00549, EC 2.7.1.26). Catalysed by riboflavin kinase / FMN adenylyltransferase: LPJ38_10555.
FMN <=> FAD. ATP + FMN <=> Diphosphate + FAD (R00161, EC 2.7.7.2). Catalysed by riboflavin kinase / FMN adenylyltransferase: LPJ38_10555.
1-Deoxy-D-xylulose 5-phosphate + Iminoglycine + Thiocarboxy-[sulfur-carrier protein] <=> 2-[(2R,5Z)-2-Carboxy-4-methylthiazol-5(2H)-ylidene]ethyl phosphate. 1-Deoxy-D-xylulose 5-phosphate + Iminoglycine + Thiocarboxy-[sulfur-carrier protein] <=> 2-[(2R,5Z)-2-Carboxy-4-methylthiazol-5(2H)-ylidene]ethyl phosphate + Sulfur-carrier protein + 2 H2O (R10247, EC 2.8.1.10). Catalysed by thiazole synthase: LPJ38_14100.
Demethylmenaquinol <=> Menaquinol. Demethylmenaquinol + S-Adenosyl-L-methionine <=> Menaquinol + S-Adenosyl-L-homocysteine (R09736, EC 2.1.1.163). Catalysed by demethylmenaquinone methyltransferase / 2-methoxy-6-polyprenyl-1,4-benzoquinol methylase: ubiE.
D-Xylulose <=> D-Xylulose 5-phosphate. ATP + D-Xylulose <=> ADP + D-Xylulose 5-phosphate (R01639, EC 2.7.1.17). Catalysed by xylulokinase: xylB (LPJ38_01610), xylB (LPJ38_19300).
trans-Cinnamate <=> cis-3-(3-Carboxyethenyl)-3,5-cyclohexadiene-1,2-diol. trans-Cinnamate + Oxygen + NADH + H+ <=> cis-3-(3-Carboxyethenyl)-3,5-cyclohexadiene-1,2-diol + NAD+ (R06783, EC 1.14.12.19). Catalysed by 3-phenylpropionate/trans-cinnamate dioxygenase ferredoxin reductase component: LPJ38_17195; 3-phenylpropionate/trans-cinnamate dioxygenase ferredoxin component: LPJ38_19785.
trans-3-Hydroxycinnamate <=> trans-2,3-Dihydroxycinnamate. trans-3-Hydroxycinnamate + Oxygen + NADH + H+ <=> trans-2,3-Dihydroxycinnamate + H2O + NAD+ (R06787, EC 1.14.13.127). Catalysed by 3-(3-hydroxy-phenyl)propionate hydroxylase: LPJ38_05785, LPJ38_28070.
Coproporphyrin III <=> Fe-coproporphyrin III. Fe-coproporphyrin III + 2 H+ <=> Coproporphyrin III + Fe2+ (R11329, EC 4.99.1.9). Catalysed by protoporphyrin/coproporphyrin ferrochelatase: hemH.
L-Galactose <=> L-Galactono-1,4-lactone. L-Galactose + NAD+ <=> L-Galactono-1,4-lactone + NADH + H+ (R07675, EC 1.1.1.122). Catalysed by D-threo-aldose 1-dehydrogenase: LPJ38_01585, LPJ38_16000.
Glycine <=> 5-Aminolevulinate. Succinyl-CoA + Glycine <=> 5-Aminolevulinate + CoA + CO2 (R00830, EC 2.3.1.37). Catalysed by 5-aminolevulinate synthase: hemA (LPJ38_01210).
N-Acetyl-L-citrulline <=> L-Citrulline. N-Acetyl-L-citrulline + H2O <=> Acetate + L-Citrulline (R09107, EC 3.5.1.16). Catalysed by acetylornithine deacetylase: LPJ38_33450.
Indoleglycerol phosphate <=> Indole. Indoleglycerol phosphate <=> Indole + D-Glyceraldehyde 3-phosphate (R02340, EC 4.2.1.20). Catalysed by tryptophan synthase alpha chain: trpA; tryptophan synthase beta chain: trpB.
Nitrogen <=> Ammonia. 16 ATP + Nitrogen + 8 Reduced ferredoxin + 8 H+ + 16 H2O <=> 16 Orthophosphate + 16 ADP + 8 Oxidized ferredoxin + 2 Ammonia + Hydrogen (R05185, EC 1.18.6.1). Catalysed by nitrogenase molybdenum-iron protein alpha chain: nifD (LPJ38_37180); nitrogenase iron protein NifH: nifH (LPJ38_37055); nitrogenase molybdenum-iron protein beta chain: nifK (LPJ38_37175).
Acetate <=> Acetyl-CoA. ATP + Acetate + CoA <=> AMP + Diphosphate + Acetyl-CoA (R00235, EC 6.2.1.1). Catalysed by acetyl-CoA synthetase: acs (LPJ38_04675), LPJ38_11160, LPJ38_21905.
L-Gulonate <=> L-Gulono-1,4-lactone. L-Gulono-1,4-lactone + H2O <=> L-Gulonate (R02933, EC 3.1.1.17). Catalysed by gluconolactonase: LPJ38_05665, LPJ38_13910, LPJ38_15125, LPJ38_17120, LPJ38_17160, LPJ38_17815, LPJ38_19455, LPJ38_35340.
5,10-Methylenetetrahydrofolate <=> 5-Methyltetrahydrofolate. 5-Methyltetrahydrofolate + NAD+ <=> 5,10-Methylenetetrahydrofolate + NADH + H+ (R07168, EC 1.5.1.54). Catalysed by methylenetetrahydrofolate reductase (NADH): metF (LPJ38_00480).
L-4-Hydroxyphenylglycine + L-Arginine + L-Serine <=> Nocardicin G. 5 ATP + 3 L-4-Hydroxyphenylglycine + L-Arginine + L-Serine + H2O <=> 5 AMP + 5 Diphosphate + Nocardicin G + L-4-Hydroxyphenylglycyl-L-arginine (R10880). Catalysed by MbtH protein: LPJ38_19375.
2-Dehydro-3-deoxy-D-galactonate <=> 2-Dehydro-3-deoxy-6-phospho-D-galactonate. ATP + 2-Dehydro-3-deoxy-D-galactonate <=> ADP + 2-Dehydro-3-deoxy-6-phospho-D-galactonate (R03387, EC 2.7.1.58). Catalysed by 2-dehydro-3-deoxygalactonokinase: LPJ38_11405.
Thiamin monophosphate <=> Thiamine. Thiamin monophosphate + H2O <=> Thiamine + Orthophosphate (R02135, EC 3.1.3.1). Catalysed by alkaline phosphatase: LPJ38_04930.
L-Tryptophan <=> Tryptamine. L-Tryptophan <=> Tryptamine + CO2 (R00685, EC 4.1.1.105, 4.1.1.28). Catalysed by aromatic-L-amino-acid/L-tryptophan decarboxylase: LPJ38_31305.
2-trans,6-trans-Farnesal <=> Farnesoic acid. 2-trans,6-trans-Farnesal + NAD+ + H2O <=> Farnesoic acid + NADH + H+ (R08146, EC 1.2.1.3). Catalysed by aldehyde dehydrogenase (NAD+): LPJ38_10000, LPJ38_17155, LPJ38_21060.
5,6-Dihydrouracil <=> 3-Ureidopropionate. 5,6-Dihydrouracil + H2O <=> 3-Ureidopropionate (R02269, EC 3.5.2.2). Catalysed by dihydropyrimidinase: hydA (LPJ38_09970), hydA (LPJ38_19690), hydA (LPJ38_20305), hydA (LPJ38_20840).
(R)-5,6-Dihydrothymine <=> (R)-3-Ureidoisobutyrate. (R)-5,6-Dihydrothymine + H2O <=> (R)-3-Ureidoisobutyrate (R03055, EC 3.5.2.2). Catalysed by dihydropyrimidinase: hydA.
Carbamoyl phosphate <=> N-Carbamoyl-L-aspartate. Carbamoyl phosphate + L-Aspartate <=> Orthophosphate + N-Carbamoyl-L-aspartate (R01397, EC 2.1.3.2). Catalysed by aspartate carbamoyltransferase catalytic subunit: LPJ38_27510.
N-Carbamoyl-L-aspartate <=> (S)-Dihydroorotate. (S)-Dihydroorotate + H2O <=> N-Carbamoyl-L-aspartate (R01993, EC 3.5.2.3). Catalysed by dihydroorotase: LPJ38_19740.
Orotate + 5-Phospho-alpha-D-ribose 1-diphosphate <=> Orotidine 5'-phosphate. Orotidine 5'-phosphate + Diphosphate <=> Orotate + 5-Phospho-alpha-D-ribose 1-diphosphate (R01870, EC 2.4.2.10). Catalysed by orotate phosphoribosyltransferase: pyrE (LPJ38_07945).
Orotidine 5'-phosphate <=> UMP. Orotidine 5'-phosphate <=> UMP + CO2 (R00965, EC 4.1.1.23). Catalysed by orotidine-5'-phosphate decarboxylase: pyrF (LPJ38_04135).
L-Histidine <=> Urocanate. L-Histidine <=> Urocanate + Ammonia (R01168, EC 4.3.1.3). Catalysed by histidine ammonia-lyase: hutH (LPJ38_33035).
4-Imidazolone-5-propanoate <=> N-Formimino-L-glutamate. 4-Imidazolone-5-propanoate + H2O <=> N-Formimino-L-glutamate (R02288, EC 3.5.2.7). Catalysed by imidazolonepropionase: hutI (LPJ38_33040).
5-Hydroxy-2-oxo-4-ureido-2,5-dihydro-1H-imidazole-5-carboxylate <=> (S)-Allantoin. 5-Hydroxy-2-oxo-4-ureido-2,5-dihydro-1H-imidazole-5-carboxylate <=> (S)-Allantoin + CO2 (R06604, EC 4.1.1.97). Catalysed by 2-oxo-4-hydroxy-4-carboxy-5-ureidoimidazoline decarboxylase: uraD (LPJ38_32625).
(S)-Allantoin <=> Allantoate. (S)-Allantoin + H2O <=> Allantoate (R02425, EC 3.5.2.5). Catalysed by allantoinase: puuE (LPJ38_32630).
Maleic acid <=> Fumarate (R01087, EC 5.2.1.1). Catalysed by maleate isomerase: LPJ38_20300.
L-Threonine <=> 2-Oxobutanoate. L-Threonine <=> 2-Oxobutanoate + Ammonia (R00996, EC 4.3.1.19). Catalysed by threonine dehydratase: LPJ38_25495, LPJ38_31530.
7,8-Dihydroneopterin 3'-triphosphate <=> 6-Pyruvoyltetrahydropterin. 7,8-Dihydroneopterin 3'-triphosphate <=> 6-Pyruvoyltetrahydropterin + Triphosphate (R04286, EC 4.2.3.12). Catalysed by 6-pyruvoyltetrahydropterin/6-carboxytetrahydropterin synthase: LPJ38_15195.
L-Serine <=> O-Acetyl-L-serine. L-Serine + Acetyl-CoA <=> O-Acetyl-L-serine + CoA (R00586, EC 2.3.1.30). Catalysed by serine O-acetyltransferase: LPJ38_11990, LPJ38_20100.
L-Tyrosine <=> Tyramine. L-Tyrosine <=> Tyramine + CO2 (R00736, EC 4.1.1.28). Catalysed by aromatic-L-amino-acid/L-tryptophan decarboxylase: LPJ38_31305.
(2R)-3-Sulfolactate <=> 3-Sulfopyruvate. (2R)-3-Sulfolactate + NAD+ <=> 3-Sulfopyruvate + NADH + H+ (R07136, EC 1.1.1.37). Catalysed by malate dehydrogenase: mdh.
N(gamma)-Acetyldiaminobutyrate <=> Ectoine. N(gamma)-Acetyldiaminobutyrate <=> H2O + Ectoine (R06979, EC 4.2.1.108). Catalysed by L-ectoine synthase: LPJ38_35575.
D-Mannonate <=> 2-Dehydro-3-deoxy-D-gluconate. D-Mannonate <=> 2-Dehydro-3-deoxy-D-gluconate + H2O (R05606, EC 4.2.1.8). Catalysed by mannonate dehydratase: uxuA (LPJ38_13375).
3-Oxopropanoate <=> Acetyl-CoA. 3-Oxopropanoate + CoA + NAD+ <=> Acetyl-CoA + CO2 + NADH + H+ (R00705, EC 1.2.1.18, 1.2.1.27). Catalysed by malonate-semialdehyde dehydrogenase (acetylating) / methylmalonate-semialdehyde dehydrogenase: LPJ38_21885.
3-Oxopropanoate <=> Acetyl-CoA. 3-Oxopropanoate + CoA + NADP+ <=> Acetyl-CoA + CO2 + NADPH + H+ (R00706, EC 1.2.1.18). Catalysed by malonate-semialdehyde dehydrogenase (acetylating) / methylmalonate-semialdehyde dehydrogenase: LPJ38_21885.
Nitrate <=> Nitrite. 2 Ferrocytochrome + Nitrate <=> 2 Ferricytochrome + Nitrite + H2O (R03071, EC 1.9.6.1). Catalysed by nitrate reductase (cytochrome): napA.
2-Hydroxy-5-carboxymethylmuconate semialdehyde <=> 5-Carboxymethyl-2-hydroxymuconate. 2-Hydroxy-5-carboxymethylmuconate semialdehyde + NAD+ + H2O <=> 5-Carboxymethyl-2-hydroxymuconate + NADH + H+ (R04418, EC 1.2.1.60). Catalysed by 5-carboxymethyl-2-hydroxymuconic-semialdehyde dehydrogenase: hpaE (LPJ38_16440).
5-Carboxymethyl-2-hydroxymuconate <=> 5-Carboxy-2-oxohept-3-enedioate (R04379, EC 5.3.3.10). Catalysed by 5-carboxymethyl-2-hydroxymuconate isomerase: LPJ38_17860.
L-Xylulose 5-phosphate <=> L-Ribulose 5-phosphate. L-Ribulose 5-phosphate <=> L-Xylulose 5-phosphate (R03244, EC 5.1.3.22). Catalysed by L-ribulose-5-phosphate 3-epimerase: LPJ38_31885.
GTP <=> (8S)-3',8-Cyclo-7,8-dihydroguanosine 5'-triphosphate. GTP + S-Adenosyl-L-methionine + Reduced acceptor <=> (8S)-3',8-Cyclo-7,8-dihydroguanosine 5'-triphosphate + 5'-Deoxyadenosine + L-Methionine + Acceptor (R09394, EC 4.1.99.22). Catalysed by GTP 3',8-cyclase: moaA (LPJ38_20980).
(8S)-3',8-Cyclo-7,8-dihydroguanosine 5'-triphosphate <=> Precursor Z. (8S)-3',8-Cyclo-7,8-dihydroguanosine 5'-triphosphate + H2O <=> Precursor Z + Diphosphate (R11372, EC 4.6.1.17). Catalysed by cyclic pyranopterin monophosphate synthase: moaC (LPJ38_25830).
Molybdopterin <=> Adenylated molybdopterin. ATP + Molybdopterin <=> Diphosphate + Adenylated molybdopterin (R09726, EC 2.7.7.75). Catalysed by molybdopterin adenylyltransferase: moaB (LPJ38_15350).
L-Serine <=> Pyruvate. L-Serine <=> Pyruvate + Ammonia (R00220, EC 4.3.1.19). Catalysed by threonine dehydratase: LPJ38_25495, LPJ38_31530.
3-Aminopropanal <=> beta-Alanine. 3-Aminopropanal + NAD+ + H2O <=> beta-Alanine + NADH + H+ (R00904, EC 1.2.1.3). Catalysed by aldehyde dehydrogenase (NAD+): LPJ38_10000, LPJ38_17155, LPJ38_21060.
8-Amino-7-(carboxyamino)nonanoate <=> Dethiobiotin. 8-Amino-7-(carboxyamino)nonanoate + ATP <=> Dethiobiotin + ADP + Orthophosphate (R12934, EC 6.3.3.3). Catalysed by dethiobiotin synthetase: bioD.
L-Histidine <=> Hercynine. L-Histidine + 3 S-Adenosyl-L-methionine + H+ <=> Hercynine + 3 S-Adenosyl-L-homocysteine (R01169, EC 2.1.1.44). Catalysed by L-histidine Nalpha-methyltransferase: egtD (LPJ38_30735).
UDP-2-acetamido-2-deoxy-alpha-D-ribo-hex-3-uluronate <=> UDP-2-acetamido-3-amino-2,3-dideoxy-alpha-D-glucuronate. UDP-2-acetamido-2-deoxy-alpha-D-ribo-hex-3-uluronate + L-Glutamate <=> UDP-2-acetamido-3-amino-2,3-dideoxy-alpha-D-glucuronate + 2-Oxoglutarate (R10141, EC 2.6.1.98). Catalysed by UDP-2-acetamido-2-deoxy-ribo-hexuluronate aminotransferase: LPJ38_31590.
5-Hydroxy-L-tryptophan <=> Serotonin. 5-Hydroxy-L-tryptophan <=> Serotonin + CO2 (R02701, EC 4.1.1.28). Catalysed by aromatic-L-amino-acid/L-tryptophan decarboxylase: LPJ38_31305.
3,4-Dihydroxy-L-phenylalanine <=> Dopamine. 3,4-Dihydroxy-L-phenylalanine <=> Dopamine + CO2 (R02080, EC 4.1.1.28). Catalysed by aromatic-L-amino-acid/L-tryptophan decarboxylase: LPJ38_31305.
D-Galactose <=> alpha-D-Galactose (R10619, EC 5.1.3.3). Catalysed by aldose 1-epimerase: LPJ38_18940.
2-Oxo-2,3-dihydrofuran-5-acetate <=> 3-Oxoadipate. 2-Oxo-2,3-dihydrofuran-5-acetate + H2O <=> 3-Oxoadipate (R02991, EC 3.1.1.24). Catalysed by 3-oxoadipate enol-lactonase: LPJ38_20535, pcaD (LPJ38_30490).
2,5-Dioxopentanoate <=> 2-Oxoglutarate. 2,5-Dioxopentanoate + NADP+ + H2O <=> 2-Oxoglutarate + NADPH + H+ (R00264, EC 1.2.1.3). Catalysed by aldehyde dehydrogenase (NAD+): LPJ38_10000, LPJ38_17155, LPJ38_21060.
(S)-1-Pyrroline-5-carboxylate <=> L-Proline. L-Proline + NAD+ <=> (S)-1-Pyrroline-5-carboxylate + NADH + H+ (R01248, EC 1.5.1.2). Catalysed by pyrroline-5-carboxylate reductase: proC.
4-Amino-5-hydroxymethyl-2-methylpyrimidine <=> 4-Amino-2-methyl-5-(phosphooxymethyl)pyrimidine. ATP + 4-Amino-5-hydroxymethyl-2-methylpyrimidine <=> ADP + 4-Amino-2-methyl-5-(phosphooxymethyl)pyrimidine (R03471, EC 2.7.1.49). Catalysed by hydroxymethylpyrimidine/phosphomethylpyrimidine kinase: thiD.
N-Acetylmuramate <=> N-Acetylmuramic acid alpha-1-phosphate. N-Acetylmuramate + ATP <=> N-Acetylmuramic acid alpha-1-phosphate + ADP (R11024, EC 2.7.1.221). Catalysed by N-acetylmuramate 1-kinase: tsaE (LPJ38_03730).
Phenylpyruvate <=> L-Phenylalanine. L-Phenylalanine + 2-Oxoglutarate <=> Phenylpyruvate + L-Glutamate (R00694, EC 2.6.1.1, 2.6.1.9). Catalysed by aspartate aminotransferase: LPJ38_10910; histidinol-phosphate aminotransferase: hisC.
alpha-D-Glucose 6-phosphate <=> D-Glucose 1-phosphate. D-Glucose 1-phosphate <=> alpha-D-Glucose 6-phosphate (R00959, EC 5.4.2.2). Catalysed by phosphoglucomutase: pgm; phosphomannomutase / phosphoglucomutase: LPJ38_07440, LPJ38_07985.
Pectin <=> Pectate. Pectin + n H2O <=> n Methanol + Pectate (R02362, EC 3.1.1.11). Catalysed by pectinesterase: LPJ38_36050.
CDP-diacylglycerol <=> Phosphatidylserine. CDP-diacylglycerol + L-Serine <=> CMP + Phosphatidylserine (R01800, EC 2.7.8.8). Catalysed by CDP-diacylglycerol---serine O-phosphatidyltransferase: LPJ38_21165.
UDP-glucuronate <=> UDP-D-galacturonate (R01385, EC 5.1.3.6). Catalysed by UDP-glucuronate 4-epimerase: LPJ38_31605.
Hexadecanoic acid <=> Palmitoyl-CoA. ATP + Hexadecanoic acid + CoA <=> AMP + Palmitoyl-CoA + Diphosphate (R01280, EC 6.2.1.3). Catalysed by long-chain-fatty-acid---CoA ligase: pimA (LPJ38_00560), LPJ38_01050, LPJ38_02550, LPJ38_08840, LPJ38_09090, LPJ38_17780, LPJ38_19945, LPJ38_20030, LPJ38_31815.
Ubiquinone + NADH + H+ => Ubiquinol + NAD+. Ubiquinone + NADH + H+ + 4 H+ <=> Ubiquinol + NAD+ + 4 H+ (R11945, EC 7.1.1.2). Catalysed by NADH-quinone oxidoreductase subunit A: LPJ38_26315; NADH-quinone oxidoreductase subunit E: nuoE (LPJ38_26290); NADH-quinone oxidoreductase subunit F: nuoF (LPJ38_26280); NADH-quinone oxidoreductase subunit G: nuoG (LPJ38_26275); NADH-quinone oxidoreductase subunit H: nuoH (LPJ38_26270); NADH-quinone oxidoreductase subunit I: nuoI (LPJ38_26265); NADH-quinone oxidoreductase subunit K: nuoK (LPJ38_26255); NADH-quinone oxidoreductase subunit L: nuoL (LPJ38_26250); NADH-quinone oxidoreductase subunit M: LPJ38_26245; NADH-quinone oxidoreductase subunit N: nuoN (LPJ38_26240).
D-Ribose 5-phosphate <=> 5-Phospho-alpha-D-ribose 1-diphosphate. ATP + D-Ribose 5-phosphate <=> AMP + 5-Phospho-alpha-D-ribose 1-diphosphate (R01049, EC 2.7.6.1). Catalysed by ribose-phosphate pyrophosphokinase: LPJ38_10720, LPJ38_29435.
Thiosulfate <=> Sulfate. Thiosulfate + 5 H2O + 8 Ferricytochrome c <=> 2 Sulfate + 8 Ferrocytochrome c + 10 H+ (R10151). Catalysed by L-cysteine S-thiosulfotransferase: soxA (LPJ38_02465), soxA (LPJ38_16705); L-cysteine S-thiosulfotransferase: soxX (LPJ38_02450), soxX (LPJ38_16720); S-sulfosulfanyl-L-cysteine sulfohydrolase: soxB (LPJ38_02475); sulfur-oxidizing protein SoxZ: soxZ (LPJ38_02460), soxZ (LPJ38_16710).
2-Oxoadipate <=> Glutaryl-CoA. 2-Oxoadipate + CoA + NAD+ <=> Glutaryl-CoA + CO2 + NADH + H+ (R01933, EC 1.2.1.-). Catalysed by dihydrolipoyl dehydrogenase: lpdA; 2-oxoglutarate dehydrogenase E2 component (dihydrolipoamide succinyltransferase): odhB.
6-Deoxy-6-sulfo-D-fructose <=> 6-Deoxy-6-sulfo-D-fructose 1-phosphate. ATP + 6-Deoxy-6-sulfo-D-fructose <=> ADP + 6-Deoxy-6-sulfo-D-fructose 1-phosphate (R10970, EC 2.7.1.184). Catalysed by sulfofructose kinase: LPJ38_07995.
Malonyl-[acyl-carrier protein] + Hexadecanoyl-[acp] <=> 3-Oxostearoyl-[acp]. Hexadecanoyl-[acp] + Malonyl-[acyl-carrier protein] <=> 3-Oxostearoyl-[acp] + Acyl-carrier protein + CO2 (R07762, EC 2.3.1.41). Catalysed by 3-oxoacyl-[acyl-carrier-protein] synthase I: fabB.
3-Oxostearoyl-[acp] <=> (3R)-3-Hydroxyoctadecanoyl-[acyl-carrier protein]. 3-Oxostearoyl-[acp] + NADPH + H+ <=> (3R)-3-Hydroxyoctadecanoyl-[acyl-carrier protein] + NADP+ (R07763, EC 1.1.1.100). Catalysed by 3-oxoacyl-[acyl-carrier protein] reductase: LPJ38_00845, LPJ38_18100, fabG, LPJ38_31890.
(2E)-Octadecenoyl-[acp] <=> Octadecanoyl-[acyl-carrier protein]. (2E)-Octadecenoyl-[acp] + NADH + H+ <=> Octadecanoyl-[acyl-carrier protein] + NAD+ (R07765, EC 1.3.1.9). Catalysed by enoyl-[acyl-carrier protein] reductase I: fabI.
Retinol <=> Retinal. Retinol + NAD+ <=> Retinal + NADH + H+ (R02124, EC 1.1.1.1). Catalysed by S-(hydroxymethyl)glutathione dehydrogenase / alcohol dehydrogenase: LPJ38_00895, LPJ38_32955; alcohol dehydrogenase, propanol-preferring: LPJ38_16950, LPJ38_22515, LPJ38_29100.
CoA <=> Acyl-carrier protein. CoA + Apo-[acyl-carrier protein] <=> Adenosine 3',5'-bisphosphate + Acyl-carrier protein (R01625, EC 2.7.8.7, 2.7.8.-). Catalysed by holo-[acyl-carrier protein] synthase: acpS (LPJ38_27355); 4'-phosphopantetheinyl transferase: LPJ38_34990.
Pantetheine 4'-phosphate <=> Dephospho-CoA. Dephospho-CoA + H2O <=> Pantetheine 4'-phosphate + AMP (R03036, EC 3.6.1.9). Catalysed by nucleoside triphosphate diphosphatase: mazG (LPJ38_24525).
Butanoyl-CoA <=> Acetoacetyl-CoA. Butanoyl-CoA + Acetoacetate <=> Butanoic acid + Acetoacetyl-CoA (R01365, EC 2.8.3.9). Catalysed by acetate CoA/acetoacetate CoA-transferase alpha subunit: LPJ38_20560; acetate CoA/acetoacetate CoA-transferase beta subunit: LPJ38_20555.
Acetoacetyl-CoA <=> Acetoacetate. Succinyl-CoA + Acetoacetate <=> Succinate + Acetoacetyl-CoA (R00410, EC 2.8.3.5). Catalysed by 3-oxoacid CoA-transferase subunit A: LPJ38_12310; 3-oxoacid CoA-transferase subunit B: LPJ38_12315.
Acetoacetyl-CoA <=> Acetoacetate. ATP + Acetoacetate + CoA <=> AMP + Diphosphate + Acetoacetyl-CoA (R01357, EC 6.2.1.16). Catalysed by acetoacetyl-CoA synthetase: LPJ38_25165.
Acetoacetyl-CoA <=> Acetoacetate. Acetoacetyl-CoA + Acetate <=> Acetoacetate + Acetyl-CoA (R01359, EC 2.8.3.8). Catalysed by acetate CoA/acetoacetate CoA-transferase alpha subunit: LPJ38_20560; acetate CoA/acetoacetate CoA-transferase beta subunit: LPJ38_20555.
Acetoacetyl-CoA <=> (S)-3-Hydroxybutanoyl-CoA. (S)-3-Hydroxybutanoyl-CoA + NADP+ <=> Acetoacetyl-CoA + NADPH + H+ (R01976, EC 1.1.1.157). Catalysed by 3-hydroxybutyryl-CoA dehydrogenase: LPJ38_09150, LPJ38_32255, LPJ38_32995.
(S)-3-Hydroxybutanoyl-CoA <=> (R)-3-Hydroxybutanoyl-CoA (R03276, EC 5.1.2.3). Catalysed by 3-hydroxyacyl-CoA dehydrogenase / enoyl-CoA hydratase / 3-hydroxybutyryl-CoA epimerase: LPJ38_01420, LPJ38_33765.
Poly-beta-hydroxybutyrate <=> (R)-3-((R)-3-Hydroxybutanoyloxy)butanoate. Poly-beta-hydroxybutyrate + H2O <=> Poly[(R)-3-hydroxybutanoate]x + (R)-3-((R)-3-Hydroxybutanoyloxy)butanoate (R05118, EC 3.1.1.75). Catalysed by poly(3-hydroxybutyrate) depolymerase: phaZ (LPJ38_02975), phaZ (LPJ38_13880).
3-Oxopropanoate <=> beta-Alanine. L-Alanine + 3-Oxopropanoate <=> Pyruvate + beta-Alanine (R00907, EC 2.6.1.18). Catalysed by beta-alanine--pyruvate transaminase: LPJ38_35070.
Propanoyl-CoA <=> Propanoyl phosphate. Propanoyl-CoA + Orthophosphate <=> Propanoyl phosphate + CoA (R00921, EC 2.3.1.8). Catalysed by phosphate acetyltransferase: LPJ38_20515.
Methylmalonate <=> (R)-Methylmalonyl-CoA. Methylmalonate + CoA + ATP <=> (R)-Methylmalonyl-CoA + AMP + Diphosphate (R03383, EC 6.2.1.-). Catalysed by malonyl-CoA/methylmalonyl-CoA synthetase: LPJ38_04990.
2-Chloro-3-oxoadipate <=> 2,5-Dichloro-4-oxohex-2-enedioate. 2,5-Dichloro-4-oxohex-2-enedioate + 2 NADH + 2 H+ <=> 2-Chloro-3-oxoadipate + Hydrochloric acid + 2 NAD+ (R06848, EC 1.3.1.32). Catalysed by maleylacetate reductase: LPJ38_19285.
2,5-Dichloro-4-oxohex-2-enedioate <=> 2,5-Dichloro-carboxymethylenebut-2-en-4-olide. 2,5-Dichloro-carboxymethylenebut-2-en-4-olide + H2O <=> 2,5-Dichloro-4-oxohex-2-enedioate (R06835, EC 3.1.1.45). Catalysed by carboxymethylenebutenolidase: LPJ38_03355, LPJ38_13320.
Fumarate <=> L-Aspartate. L-Aspartate <=> Fumarate + Ammonia (R00490, EC 4.3.1.1). Catalysed by aspartate ammonia-lyase: LPJ38_08880.
L-Glutamate <=> L-Glutamine. L-Glutamine + H2O <=> L-Glutamate + Ammonia (R00256, EC 3.5.1.2, 6.3.5.5). Catalysed by glutaminase: glsA (LPJ38_21780), glsA (LPJ38_29920); carbamoyl-phosphate synthase large subunit: carB; carbamoyl-phosphate synthase small subunit: carA; phosphoribosylformylglycinamidine synthase subunit PurQ / glutaminase: purQ.
L-Glutamate <=> D-Glutamate (R00260, EC 5.1.1.3). Catalysed by glutamate racemase: murI (LPJ38_30675).
2-Oxoglutarate <=> L-Glutamate. 2 L-Glutamate + NADP+ <=> L-Glutamine + 2-Oxoglutarate + NADPH + H+ (R00114, EC 1.4.1.13). Catalysed by glutamate synthase (NADPH) large chain: gltB; glutamate synthase (NADPH) small chain: LPJ38_09785.
L-Glutamate <=> (S)-1-Pyrroline-5-carboxylate. (S)-1-Pyrroline-5-carboxylate + NAD+ + 2 H2O <=> L-Glutamate + NADH + H+ (R00707, EC 1.2.1.88). Catalysed by RHH-type transcriptional regulator, proline utilization regulon repressor / proline dehydrogenase / delta 1-pyrroline-5-carboxylate dehydrogenase: putA.
Glyoxylate <=> 2-Hydroxy-3-oxopropanoate. 2 Glyoxylate <=> 2-Hydroxy-3-oxopropanoate + CO2 (R00013, EC 4.1.1.47). Catalysed by tartronate-semialdehyde synthase: gcl (LPJ38_18775).
Glyoxylate <=> Glycolate. Glycolate + NADP+ <=> Glyoxylate + NADPH + H+ (R00465, EC 1.1.1.79). Catalysed by glyoxylate/hydroxypyruvate reductase: LPJ38_11920.
(4R)-4-Hydroxy-2-oxoglutarate <=> L-erythro-4-Hydroxyglutamate. L-erythro-4-Hydroxyglutamate + 2-Oxoglutarate <=> (4R)-4-Hydroxy-2-oxoglutarate + L-Glutamate (R05052, EC 2.6.1.1). Catalysed by aspartate aminotransferase: LPJ38_10910.
L-erythro-4-Hydroxyglutamate <=> L-1-Pyrroline-3-hydroxy-5-carboxylate. L-1-Pyrroline-3-hydroxy-5-carboxylate + NAD+ + 2 H2O <=> L-erythro-4-Hydroxyglutamate + NADH + H+ (R04444, EC 1.2.1.88). Catalysed by RHH-type transcriptional regulator, proline utilization regulon repressor / proline dehydrogenase / delta 1-pyrroline-5-carboxylate dehydrogenase: putA.
L-erythro-4-Hydroxyglutamate <=> L-1-Pyrroline-3-hydroxy-5-carboxylate. L-1-Pyrroline-3-hydroxy-5-carboxylate + NADP+ + 2 H2O <=> L-erythro-4-Hydroxyglutamate + NADPH + H+ (R04445, EC 1.2.1.88). Catalysed by RHH-type transcriptional regulator, proline utilization regulon repressor / proline dehydrogenase / delta 1-pyrroline-5-carboxylate dehydrogenase: putA.
L-erythro-4-Hydroxyglutamate <=> L-4-Hydroxyglutamate semialdehyde. L-erythro-4-Hydroxyglutamate + NADH + H+ <=> L-4-Hydroxyglutamate semialdehyde + NAD+ + H2O (R05051, EC 1.2.1.88). Catalysed by RHH-type transcriptional regulator, proline utilization regulon repressor / proline dehydrogenase / delta 1-pyrroline-5-carboxylate dehydrogenase: putA.
(4R)-4-Hydroxy-2-oxoglutarate <=> L-erythro-4-Hydroxyglutamate. D-Aspartate + (4R)-4-Hydroxy-2-oxoglutarate <=> Oxaloacetate + L-erythro-4-Hydroxyglutamate (R05053, EC 2.6.1.21). Catalysed by D-alanine transaminase: LPJ38_10050.
Glyoxylate <=> Glycolate. Glycolate + Acceptor <=> Glyoxylate + Reduced acceptor (R00476, EC 1.1.99.14). Catalysed by glycolate dehydrogenase FAD-linked subunit: LPJ38_10265; glycolate dehydrogenase FAD-binding subunit: LPJ38_10270; glycolate dehydrogenase iron-sulfur subunit: glcF.
L-Serine + Glyoxylate <=> Glycine + Hydroxypyruvate. L-Serine + Pyruvate <=> Hydroxypyruvate + L-Alanine (R00585, EC 2.6.1.51). Catalysed by alanine-glyoxylate transaminase / serine-glyoxylate transaminase / serine-pyruvate transaminase: LPJ38_05675, LPJ38_32100, LPJ38_32105.
Pyridoxine <=> Pyridoxine phosphate. ATP + Pyridoxine <=> ADP + Pyridoxine phosphate (R01909, EC 2.7.1.35). Catalysed by pyridoxine kinase: pdxY (LPJ38_23190).
Hydroxypyruvate <=> 2-Hydroxy-3-oxopropanoate (R01394, EC 5.3.1.22). Catalysed by hydroxypyruvate isomerase: hyi (LPJ38_18780).
Glycine <=> L-Threonine. L-Threonine <=> Glycine + Acetaldehyde (R00751, EC 4.1.2.48). Catalysed by threonine aldolase: LPJ38_30705.
alpha-Aminopropiononitrile <=> Alanine. alpha-Aminopropiononitrile + 2 H2O <=> Alanine + Ammonia (R03542, EC 3.5.5.1). Catalysed by nitrilase: LPJ38_27705.
gamma-Amino-gamma-cyanobutanoate <=> Glutamate. gamma-Amino-gamma-cyanobutanoate + 2 H2O <=> Glutamate + Ammonia (R01887, EC 3.5.5.1). Catalysed by nitrilase: LPJ38_27705.
L-Aspartate <=> D-Aspartate (R00491, EC 5.1.1.13). Catalysed by aspartate racemase: LPJ38_13420.
Oxaloacetate <=> Pyruvate. Oxaloacetate <=> Pyruvate + CO2 (R00217, EC 4.1.1.112). Catalysed by oxaloacetate decarboxylase: LPJ38_27985.
Pyruvate <=> (S)-Lactate. (S)-Lactate + 2 Ferricytochrome c <=> Pyruvate + 2 Ferrocytochrome c + 2 H+ (R00196, EC 1.1.2.3). Catalysed by L-lactate dehydrogenase (cytochrome): LPJ38_10945.
Acetate <=> Acetyl-CoA. ATP + Acetate + CoA <=> ADP + Acetyl-CoA + Orthophosphate (R00229, EC 6.2.1.13). Catalysed by acetate---CoA ligase (ADP-forming): LPJ38_08185.
Acetate <=> Acetyl adenylate. ATP + Acetate <=> Diphosphate + Acetyl adenylate (R00316, EC 6.2.1.1). Catalysed by acetyl-CoA synthetase: acs, LPJ38_11160, LPJ38_21905.
Acetyl adenylate <=> Acetyl-CoA. Acetyl adenylate + CoA <=> AMP + Acetyl-CoA (R00236, EC 6.2.1.1). Catalysed by acetyl-CoA synthetase: acs, LPJ38_11160, LPJ38_21905.
Acetaldehyde <=> Acetate. Acetaldehyde + NAD+ + H2O <=> Acetate + NADH + H+ (R00710, EC 1.2.1.3). Catalysed by aldehyde dehydrogenase (NAD+): LPJ38_10000, LPJ38_17155, LPJ38_21060.
Acetaldehyde <=> Acetate. Acetaldehyde + NADP+ + H2O <=> Acetate + NADPH + H+ (R00711, EC 1.2.1.-). Catalysed by aldehyde dehydrogenase: LPJ38_25730.
Methylphosphonate <=> alpha-D-Ribose 1-methylphosphonate 5-triphosphate. ATP + Methylphosphonate <=> alpha-D-Ribose 1-methylphosphonate 5-triphosphate + Adenine (R10185, EC 2.7.8.37). Catalysed by alpha-D-ribose 1-methylphosphonate 5-triphosphate synthase subunit PhnL: phnL (LPJ38_08485); alpha-D-ribose 1-methylphosphonate 5-triphosphate synthase subunit PhnH: phnH (LPJ38_08465); alpha-D-ribose 1-methylphosphonate 5-triphosphate synthase subunit PhnG: phnG (LPJ38_08460).
alpha-D-Ribose 1,2-cyclic phosphate 5-phosphate <=> D-Ribose 1,5-bisphosphate. alpha-D-Ribose 1,2-cyclic phosphate 5-phosphate + H2O <=> D-Ribose 1,5-bisphosphate (R10205, EC 3.1.4.55). Catalysed by phosphoribosyl 1,2-cyclic phosphate phosphodiesterase: LPJ38_24650.
D-Ribose 1,5-bisphosphate <=> 5-Phospho-alpha-D-ribose 1-diphosphate. D-Ribose 1,5-bisphosphate + ATP <=> 5-Phospho-alpha-D-ribose 1-diphosphate + ADP (R06836, EC 2.7.4.23). Catalysed by ribose 1,5-bisphosphokinase: phnN (LPJ38_08495).
(S)-Lactate <=> Lactoyl-CoA. Lactoyl-CoA + Propanoate <=> (S)-Lactate + Propanoyl-CoA (R01449, EC 2.8.3.1). Catalysed by propionate CoA-transferase: LPJ38_20320.
Pyruvate <=> (R)-Lactate. (R)-Lactate + 2 Ferricytochrome c <=> Pyruvate + 2 Ferrocytochrome c + 2 H+ (R00197, EC 1.1.2.4). Catalysed by D-lactate dehydrogenase (cytochrome): LPJ38_14620, LPJ38_19265.
Acetyl phosphate <=> Acetate. Acetyl phosphate + H2O <=> Acetate + Orthophosphate (R00317, EC 3.6.1.7). Catalysed by acylphosphatase: LPJ38_27980.
Pyruvate <=> L-Cysteine. L-Cysteine + H2O <=> Hydrogen sulfide + Pyruvate + Ammonia (R00782, EC 4.4.1.13). Catalysed by cysteine-S-conjugate beta-lyase: metC.
L-Cystine <=> Thiocysteine. L-Cystine + H2O <=> Pyruvate + Ammonia + Thiocysteine (R02408, EC 4.4.1.13). Catalysed by cysteine-S-conjugate beta-lyase: metC.
L-Cysteate <=> 3-Sulfopyruvate. L-Cysteate + 2-Oxoglutarate <=> 3-Sulfopyruvate + L-Glutamate (R02433, EC 2.6.1.1). Catalysed by aspartate aminotransferase: LPJ38_10910.
Pyruvate <=> D-Alanine. D-Alanine + 2-Oxoglutarate <=> Pyruvate + D-Glutamate (R01148, EC 2.6.1.21). Catalysed by D-alanine transaminase: LPJ38_10050.
Pyruvate <=> D-Alanine. D-Amino acid + Pyruvate <=> 2-Oxo acid + D-Alanine (R01344, EC 2.6.1.21). Catalysed by D-alanine transaminase: LPJ38_10050.
Pyruvate <=> Mercaptopyruvate. Mercaptopyruvate + Thioredoxin <=> Hydrogen sulfide + Pyruvate + Thioredoxin disulfide (R03105, EC 2.8.1.2). Catalysed by thiosulfate/3-mercaptopyruvate sulfurtransferase: LPJ38_15570.
Pyruvate <=> Acetate. Pyruvate + Ubiquinone + H2O <=> Acetate + Ubiquinol + CO2 (R03145, EC 1.2.5.1). Catalysed by pyruvate dehydrogenase (quinone): poxB (LPJ38_11415), LPJ38_15850.
3-Sulfinylpyruvate <=> 3-Sulfino-L-alanine. 3-Sulfino-L-alanine + 2-Oxoglutarate <=> 3-Sulfinylpyruvate + L-Glutamate (R02619, EC 2.6.1.1). Catalysed by aspartate aminotransferase: LPJ38_10910.
L-Cysteine + [Enzyme]-cysteine <=> [Enzyme]-S-sulfanylcysteine. [Enzyme]-cysteine + L-Cysteine <=> [Enzyme]-S-sulfanylcysteine + L-Alanine (R07460, EC 2.8.1.7). Catalysed by cysteine desulfurase: LPJ38_23525, nifS (LPJ38_37120).
Mercaptopyruvate <=> L-Cysteine. L-Cysteine + 2-Oxoglutarate <=> Mercaptopyruvate + Glutamate (R00896, EC 2.6.1.1). Catalysed by aspartate aminotransferase: LPJ38_10910.
Phosphoenolpyruvate <=> Pyruvate. Nucleoside triphosphate + Pyruvate <=> NDP + Phosphoenolpyruvate (R02320, EC 2.7.1.40). Catalysed by pyruvate kinase: pyk.
Oxaloacetate <=> L-Aspartate. L-Aspartate + H2O + Oxygen <=> Oxaloacetate + Ammonia + Hydrogen peroxide (R00357, EC 1.4.3.16). Catalysed by L-aspartate oxidase: LPJ38_15500.
Glyoxylate <=> Glycolate. Glycolate + NAD+ <=> Glyoxylate + NADH + H+ (R00717, EC 1.1.1.26). Catalysed by glyoxylate reductase: LPJ38_03670.
2-Oxoglutarate <=> Succinyl-CoA. 2-Oxoglutarate + CoA + NAD+ <=> Succinyl-CoA + CO2 + NADH + H+ (R08549, EC 1.2.1.105). Catalysed by 2-oxoglutarate dehydrogenase E1 component: LPJ38_05300; dihydrolipoyl dehydrogenase: lpdA; 2-oxoglutarate dehydrogenase E2 component (dihydrolipoamide succinyltransferase): odhB.
D-Glutamate <=> D-Glutamine. D-Glutamine + H2O <=> D-Glutamate + Ammonia (R01579, EC 3.5.1.2). Catalysed by glutaminase: glsA; phosphoribosylformylglycinamidine synthase subunit PurQ / glutaminase: purQ.
